One subsystem of SRR9220699.asm1 (Gibbons-Lab/2021_microbiome_course_data), a genome-scale metabolic model of an organism or community that the file does not name: 7 reactions and 4 genes.
The model file names no subsystems; reactions are grouped by the subsystem or pathway that their identifiers have in BiGG, VMH, KEGG or MetaCyc, so a group may be only a fragment of its pathway.

1. Hydroxymethylglutaryl CoA reductase, EC 1.1.1.34
   CoA + R Mevalonate + 2 NADP+ <-> 2 H+ + Hydroxymethylglutaryl CoA + 2 NADPH  (cytosol)
   Genes: k141_51_111
   MetaNetX MNXR100659

2. Mevalonate kinase  atp, EC 2.7.1.36
   ATP + R Mevalonate -> R 5 Phosphomevalonate + ADP + H+  (cytosol)
   Genes: k141_112_27
   Rhea 17065, 17066; KEGG R02245; MetaNetX MNXR101495

3. Phosphomevalonate kinase, EC 2.7.4.2
   R 5 Phosphomevalonate + ATP -> R 5 Diphosphomevalonate + ADP  (cytosol)
   Genes: k141_112_29
   Rhea 16341, 16342; KEGG R03245; MetaNetX MNXR103043

4. Diphosphomevalonate decarboxylase, EC 4.1.1.33
   R 5 Diphosphomevalonate + ATP -> ADP + CO2 + Isopentenyl diphosphate + Phosphate  (cytosol)
   Genes: k141_112_28
   Rhea 23732, 23733; KEGG R01121; MetaNetX MNXR97776

5. Mevalonate kinase  ctp, EC 2.7.1.36
   CTP + R Mevalonate -> R 5 Phosphomevalonate + CDP + H+  (cytosol)
   Genes: k141_112_27
   MetaNetX MNXR101496

6. Mevalonate kinase  gtp, EC 2.7.1.36
   GTP + R Mevalonate -> R 5 Phosphomevalonate + GDP + H+  (cytosol)
   Genes: k141_112_27
   MetaNetX MNXR101497

7. Mevalonate kinase  utp, EC 2.7.1.36
   R Mevalonate + UTP -> R 5 Phosphomevalonate + H+ + UDP  (cytosol)
   Genes: k141_112_27
   MetaNetX MNXR101498

Subsystem: Sterol Biosynthesis